One subsystem of AGORA 1.03 Citrobacter freundii ATCC 8090 = MTCC 1658, a genome-scale metabolic model of Citrobacter freundii ATCC 8090 = MTCC 1658: 140 reactions and 15 genes.

- (R)-3-hydroxy-cis-dodec-5-enoyl-[acyl-carrier protein] → H2O + trans-3-cis-5-dodecenoyl-[acyl-carrier protein] in the cytosol. 3-hydroxyacyl-[acyl-carrier-protein] dehydratase (n-C12:1) (EC 4.2.1.61), no gene assigned.
- H+ + NADH + trans-3-cis-5-dodecenoyl-[acyl-carrier protein] → cis-dodec-5-enoyl-[acyl-carrier protein] (n-C12:1) + NAD+ in the cytosol. enoyl-[acyl-carrier-protein] reductase (NADH) (n-C12:1) (EC 1.3.1.9), no gene assigned.
- cis-dodec-5-enoyl-[acyl-carrier protein] (n-C12:1) + H+ + Malonyl-[acyl-carrier protein] → 3-oxo-cis-myristol-7-eoyl-[acyl-carrier protein] + acyl carrier protein + CO2 in the cytosol. 3-oxoacyl-[acyl-carrier-protein] synthase (n-C14:1) (EC 2.3.1.41), no gene assigned.
- acyl carrier protein + ATP + laurate → AMP + Dodecanoyl-ACP (n-C12:0ACP) + Diphosphate in the cytosol. acyl-[acyl-carrier-protein] synthetase  (n-C12:0) (EC 6.2.1.), no gene assigned.
- Dodecanoyl-ACP (n-C12:0ACP) + H+ + Malonyl-[acyl-carrier protein] → 3-Oxotetradecanoyl-[acyl-carrier protein] + acyl carrier protein + CO2 in the cytosol. 3-oxoacyl-[acyl-carrier-protein] synthase (n-C14:0) (EC 2.3.1.86), encoded by ((g.23271.CDS.164) and (g.23271.CDS.657)) or ((g.23271.CDS.2864)).
- 3-Oxotetradecanoyl-[acyl-carrier protein] + H+ + NADPH ⇌ (R)-3-Hydroxytetradecanoyl-[acyl-carrier protein] + NADP+ in the cytosol. 3-oxoacyl-[acyl-carrier-protein] reductase (n-C14:0) (EC 1.1.1.100, 2.3.1.-, 2.3.1.85), encoded by g.23271.CDS.399 or g.23271.CDS.2150 or g.23271.CDS.799.
- (R)-3-Hydroxytetradecanoyl-[acyl-carrier protein] → H2O + trans-Tetradec-2-enoyl-[acyl-carrier protein] in the cytosol. 3-hydroxyacyl-[acyl-carrier-protein] dehydratase (n-C14:0) (EC 2.3.1.-, 2.3.1.85, 2.3.1.86), encoded by g.23271.CDS.991.
- H+ + NADH + trans-Tetradec-2-enoyl-[acyl-carrier protein] → Myristoyl-ACP (n-C14:0ACP) + NAD+ in the cytosol. enoyl-[acyl-carrier-protein] reductase (NADH) (n-C14:0) (EC 2.3.1.-), encoded by g.23271.CDS.3211.
- H+ + Malonyl-[acyl-carrier protein] + Myristoyl-ACP (n-C14:0ACP) → 3-Oxohexadecanoyl-[acyl-carrier protein] + acyl carrier protein + CO2 in the cytosol. 3-oxoacyl-[acyl-carrier-protein] synthase (n-C16:0) (EC 2.3.1.86), encoded by ((g.23271.CDS.164) and (g.23271.CDS.657)) or ((g.23271.CDS.2864)).
- 3-Oxohexadecanoyl-[acyl-carrier protein] + H+ + NADPH ⇌ R-3-hydroxypalmitoyl-[acyl-carrier protein] + NADP+ in the cytosol. 3-oxoacyl-[acyl-carrier-protein] reductase (n-C16:0) (EC 1.1.1.100, 2.3.1.-, 2.3.1.85), encoded by g.23271.CDS.399 or g.23271.CDS.2150 or g.23271.CDS.799.
- R-3-hydroxypalmitoyl-[acyl-carrier protein] → H2O + trans-Hexadec-2-enoyl-[acyl-carrier protein] in the cytosol. 3-hydroxyacyl-[acyl-carrier-protein] dehydratase (n-C16:0) (EC 2.3.1.-, 2.3.1.85, 2.3.1.86), encoded by g.23271.CDS.991.
- H+ + NADH + trans-Hexadec-2-enoyl-[acyl-carrier protein] → NAD+ + Palmitoyl-ACP (n-C16:0ACP) in the cytosol. enoyl-[acyl-carrier-protein] reductase (NADH) (n-C16:0) (EC 1.3.1.9), encoded by g.23271.CDS.3211.
- H+ + Malonyl-[acyl-carrier protein] + Palmitoyl-ACP (n-C16:0ACP) → 3-Oxooctadecanoyl-[acyl-carrier protein] + acyl carrier protein + CO2 in the cytosol. 3-oxoacyl-[acyl-carrier-protein] synthase (n-C18:0) (EC 2.3.1.41), encoded by (g.23271.CDS.657) and (g.23271.CDS.164).
- 3-Oxooctadecanoyl-[acyl-carrier protein] + H+ + NADPH ⇌ (R)-3-Hydroxyoctadecanoyl-[acyl-carrier protein] + NADP+ in the cytosol. 3-oxoacyl-[acyl-carrier-protein] reductase (n-C18:0) (EC 1.1.1.100), encoded by g.23271.CDS.399 or g.23271.CDS.2150 or g.23271.CDS.799.
- (R)-3-Hydroxyoctadecanoyl-[acyl-carrier protein] → H2O + trans-octadec-2-enoyl-[acyl-carrier protein] in the cytosol. 3-hydroxyacyl-[acyl-carrier-protein] dehydratase (n-C18:0) (EC 2.3.1.-, 4.2.1.-, 4.2.1.61), no gene assigned.
- H+ + NADH + trans-octadec-2-enoyl-[acyl-carrier protein] → NAD+ + Octadecanoyl-ACP (n-C18:0ACP) in the cytosol. enoyl-[acyl-carrier-protein] reductase (NADH) (n-C18:0) (EC 1.3.1.9), encoded by g.23271.CDS.3211.
- 2 H+ + Malonyl-[acyl-carrier protein] + Myristoyl-ACP (n-C14:0ACP) + NADPH → R-3-hydroxypalmitoyl-[acyl-carrier protein] + acyl carrier protein + CO2 + NADP+ in the cytosol. 3-hydroxy-palmetoyl-ACP synthesis, no gene assigned.
- (R)-3-hydroxy-cis-myristol-7-eoyl-[acyl-carrier protein] → H2O + trans-3-cis-7-myristoleoyl-[acyl-carrier protein] in the cytosol. 3-hydroxyacyl-[acyl-carrier-protein] dehydratase (n-C14:1) (EC 4.2.1.61), no gene assigned.
- H+ + NADH + trans-3-cis-7-myristoleoyl-[acyl-carrier protein] → NAD+ + cis-tetradec-7-enoyl-[acyl-carrier protein] (n-C14:1) in the cytosol. enoyl-[acyl-carrier-protein] reductase (NADH) (n-C14:1) (EC 1.3.1.9), no gene assigned.
- H+ + Malonyl-[acyl-carrier protein] + cis-tetradec-7-enoyl-[acyl-carrier protein] (n-C14:1) → 3-oxo-cis-palm-9-eoyl-[acyl-carrier protein] + acyl carrier protein + CO2 in the cytosol. 3-oxoacyl-[acyl-carrier-protein] synthase (n-C16:1) (EC 2.3.1.41), no gene assigned.
- (R)-3-hydroxy-cis-palm-9-eoyl-[acyl-carrier protein] → H2O + trans-3-cis-9-palmitoleoyl-[acyl-carrier protein] in the cytosol. 3-hydroxyacyl-[acyl-carrier-protein] dehydratase (n-C16:1) (EC 4.2.1.61), no gene assigned.
- H+ + NADH + trans-3-cis-9-palmitoleoyl-[acyl-carrier protein] → cis-hexadec-9-enoyl-[acyl-carrier protein] (n-C16:1) + NAD+ in the cytosol. enoyl-[acyl-carrier-protein] reductase (NADH) (n-C16:1) (EC 1.3.1.9), no gene assigned.
- H+ + cis-hexadec-9-enoyl-[acyl-carrier protein] (n-C16:1) + Malonyl-[acyl-carrier protein] → 3-oxo-cis-vacc-11-enoyl-[acyl-carrier protein] + acyl carrier protein + CO2 in the cytosol. 3-oxoacyl-[acyl-carrier-protein] synthase (n-C18:1) (EC 2.3.1.179), no gene assigned.
- (R)-3-hydroxy-cis-vacc-11-enoyl-[acyl-carrier protein] → H2O + trans-3-cis-11-vacceoyl-[acyl-carrier protein] in the cytosol. 3-hydroxyacyl-[acyl-carrier-protein] dehydratase (n-C18:1) (EC 4.2.1.61), no gene assigned.
- H+ + NADH + trans-3-cis-11-vacceoyl-[acyl-carrier protein] → NAD+ + cis-octadec-11-enoyl-[acyl-carrier protein] (n-C18:1) in the cytosol. enoyl-[acyl-carrier-protein] reductase (NADH) (n-C18:1) (EC 1.3.1.9), no gene assigned.
- cis-dec-3-enoyl-[acyl-carrier protein] (n-C10:1) + H+ + Malonyl-[acyl-carrier protein] → 3-oxo-cis-dodec-5-enoyl-[acyl-carrier protein] + acyl carrier protein + CO2 in the cytosol. 3-oxoacyl-[acyl-carrier-protein] synthase (n-C12:1) (EC 2.3.1.41), no gene assigned.
- 2-methylpropionyl-ACP,isobutyryl-ACP + H+ + Malonyl-[acyl-carrier protein] → 4-methyl-3-oxo-pentanoyl-ACP + acyl carrier protein + CO2 in the cytosol. 2-methylpropionyl-ACPmalonyl-[acyl-carrier-protein] C-acyltransferase (decarboxylating), encoded by (g.23271.CDS.164) and (g.23271.CDS.657).
- 4-methyl-3-oxo-pentanoyl-ACP + H+ + NADPH ⇌ 4-methyl-3-hydroxy-pentanoyl-ACP + NADP+ in the cytosol. 4-methyl-3-oxo-pentanoyl-ACPNADP+ oxidoreductase, encoded by g.23271.CDS.2150 or g.23271.CDS.799 or g.23271.CDS.399.
- 3-methylbutanoyl-ACP,isovaleryl-ACP + H+ + Malonyl-[acyl-carrier protein] → 5-methyl-3-oxo-hexanoyl-ACP + acyl carrier protein + CO2 in the cytosol. 3-methylbutanoyl-ACPmalonyl-[acyl-carrier-protein] C-acyltransferase (decarboxylating), encoded by (g.23271.CDS.657) and (g.23271.CDS.164).
- 5-methyl-3-oxo-hexanoyl-ACP + H+ + NADPH ⇌ 5-methyl-3-hydroxy-hexanoyl-ACP + NADP+ in the cytosol. 5-methyl-3-oxo-hexanoyl-ACPNADP+ oxidoreductase, encoded by g.23271.CDS.2150 or g.23271.CDS.799 or g.23271.CDS.399.
- 5-methyl-3-hydroxy-hexanoyl-ACP → 5-methyl-trans-hex-2-enoyl-ACP + H2O in the cytosol. 5-methyl-3-hydroxy-hexanoyl-ACP hydro-lyase, encoded by unknown gene.
- 5-methyl-trans-hex-2-enoyl-ACP + H+ + NADH → 5-methyl-hexanoyl-ACP + NAD+ in the cytosol. 5-methyl-trans-hex-2-enoyl-ACPNAD+ oxidoreductase (A-specific), encoded by g.23271.CDS.3211.
- 5-methyl-hexanoyl-ACP + H+ + Malonyl-[acyl-carrier protein] → 7-methyl-3-oxo-octanoyl-ACP + acyl carrier protein + CO2 in the cytosol. 5-methyl-hexanoyl-ACPmalonyl-[acyl-carrier-protein] C-acyltransferase (decarboxylating), encoded by (g.23271.CDS.657) and (g.23271.CDS.164).
- 7-methyl-3-oxo-octanoyl-ACP + H+ + NADPH ⇌ 7-methyl-3-hydroxy-octanoyl-ACP + NADP+ in the cytosol. 7-methyl-3-oxo-octanoyl-ACPNADP+ oxidoreductase, encoded by g.23271.CDS.2150 or g.23271.CDS.799 or g.23271.CDS.399.
- 7-methyl-3-hydroxy-octanoyl-ACP → 7-methyl-trans-oct-2-enoyl-ACP + H2O in the cytosol. 7-methyl-3-hydroxy-octanoyl-ACP hydro-lyase, encoded by unknown gene.
- 7-methyl-trans-oct-2-enoyl-ACP + H+ + NADH → 7-methyl-octanoyl-ACP + NAD+ in the cytosol. 7-methyl-trans-oct-2-enoyl-ACPNAD+ oxidoreductase (A-specific), encoded by g.23271.CDS.3211.
- 7-methyl-octanoyl-ACP + H+ + Malonyl-[acyl-carrier protein] → 9-methyl-3-oxo-decanoyl-ACP + acyl carrier protein + CO2 in the cytosol. 7-methyl-octanoyl-ACPmalonyl-[acyl-carrier-protein] C-acyltransferase (decarboxylating), encoded by (g.23271.CDS.164) and (g.23271.CDS.657).
- 9-methyl-3-oxo-decanoyl-ACP + H+ + NADPH ⇌ 9-methyl-3-hydroxy-decanoyl-ACP + NADP+ in the cytosol. 9-methyl-3-oxo-decanoyl-ACPNADP+ oxidoreductase, encoded by g.23271.CDS.399 or g.23271.CDS.2150 or g.23271.CDS.799.
- 9-methyl-3-hydroxy-decanoyl-ACP → 9-methyl-trans-dec-2-enoyl-ACP + H2O in the cytosol. 9-methyl-3-hydroxy-decanoyl-ACP hydro-lyase, encoded by unknown gene.
- 9-methyl-trans-dec-2-enoyl-ACP + H+ + NADH → 9-methyl-decanoyl-ACP + NAD+ in the cytosol. 9-methyl-trans-dec-2-enoyl-ACPNAD+ oxidoreductase (A-specific), encoded by g.23271.CDS.3211.
- 9-methyl-decanoyl-ACP + H+ + Malonyl-[acyl-carrier protein] → 11-methyl-3-oxo-dodecanoyl-ACP + acyl carrier protein + CO2 in the cytosol. 9-methyl-decanoyl-ACPmalonyl-[acyl-carrier-protein] C-acyltransferase (decarboxylating), encoded by (g.23271.CDS.164) and (g.23271.CDS.657).
- 11-methyl-3-oxo-dodecanoyl-ACP + H+ + NADPH ⇌ 11-methyl-3-hydroxy-dodecanoyl-ACP + NADP+ in the cytosol. 11-methyl-3-oxo-dodecanoyl-ACPNADP+ oxidoreductase, encoded by g.23271.CDS.2150 or g.23271.CDS.799 or g.23271.CDS.399.
- 11-methyl-3-hydroxy-dodecanoyl-ACP → 11-methyl-trans-dodec-2-enoyl-ACP + H2O in the cytosol. 11-methyl-3-hydroxy-dodecanoyl-ACP hydro-lyase, encoded by unknown gene.
- 11-methyl-trans-dodec-2-enoyl-ACP + H+ + NADH → 11-methyl-dodecanoyl-ACP + NAD+ in the cytosol. 11-methyl-trans-dodec-2-enoyl-ACPNAD+ oxidoreductase (A-specific), encoded by g.23271.CDS.3211.
- 11-methyl-dodecanoyl-ACP + H+ + Malonyl-[acyl-carrier protein] → 13-methyl-3-oxo-tetra-decanoyl-ACP + acyl carrier protein + CO2 in the cytosol. 11-methyl-dodecanoyl-ACPmalonyl-[acyl-carrier-protein] C-acyltransferase (decarboxylating), encoded by (g.23271.CDS.164) and (g.23271.CDS.657).
- 13-methyl-3-oxo-tetra-decanoyl-ACP + H+ + NADPH ⇌ 13-methyl-3-hydroxy-tetra-decanoyl-ACP + NADP+ in the cytosol. 13-methyl-3-oxo-tetra-decanoyl-ACPNADP+ oxidoreductase, encoded by g.23271.CDS.2150 or g.23271.CDS.799 or g.23271.CDS.399.
- 13-methyl-3-hydroxy-tetra-decanoyl-ACP → 13-methyl-trans-tetra-dec-2-enoyl-ACP + H2O in the cytosol. 13-methyl-3-hydroxy-tetra-decanoyl-ACP hydro-lyase, encoded by unknown gene.
- 13-methyl-trans-tetra-dec-2-enoyl-ACP + H+ + NADH → 13-methyl-tetra-decanoyl-ACP + NAD+ in the cytosol. 13-methyl-trans-tetra-dec-2-enoyl-ACPNAD+ oxidoreductase (A-specific), encoded by g.23271.CDS.3211.
- 13-methyl-tetra-decanoyl-ACP + H+ + Malonyl-[acyl-carrier protein] → 15-methyl-3-oxo-hexa-decanoyl-ACP + acyl carrier protein + CO2 in the cytosol. 13-methyl-tetra-decanoyl-ACPmalonyl-[acyl-carrier-protein] C-acyltransferase (decarboxylating), encoded by (g.23271.CDS.657) and (g.23271.CDS.164).
- 15-methyl-3-oxo-hexa-decanoyl-ACP + H+ + NADPH ⇌ 15-methyl-3-hydroxy-hexa-decanoyl-ACP + NADP+ in the cytosol. 15-methyl-3-oxo-hexa-decanoyl-ACPNADP+ oxidoreductase, encoded by g.23271.CDS.399 or g.23271.CDS.799 or g.23271.CDS.2150.
- 15-methyl-3-hydroxy-hexa-decanoyl-ACP → 15-methyl-trans-hexa-dec-2-enoyl-ACP + H2O in the cytosol. 15-methyl-3-hydroxy-hexa-decanoyl-ACP hydro-lyase, encoded by unknown gene.
- 15-methyl-trans-hexa-dec-2-enoyl-ACP + H+ + NADH → 15-methyl-hexa-decanoyl-ACP + NAD+ in the cytosol. 15-methyl-trans-hexa-dec-2-enoyl-ACPNAD+ oxidoreductase (A-specific), encoded by g.23271.CDS.3211.
- 2-methylbutanoyl-ACP,2-methylbutyryl-ACP + H+ + Malonyl-[acyl-carrier protein] → 4-methyl-3-oxo-hexanoyl-ACP + acyl carrier protein + CO2 in the cytosol. 4-methyl-3-oxo-hexanoyl-ACPmalonyl-[acyl-carrier-protein] C-acyltransferase (decarboxylating), encoded by (g.23271.CDS.657) and (g.23271.CDS.164).
- 4-methyl-3-oxo-hexanoyl-ACP + H+ + NADPH ⇌ 4-methyl-3-hydroxy-hexanoyl-ACP + NADP+ in the cytosol. 4-methyl-3-oxo-hexanoyl-ACPNADP+ oxidoreductase, encoded by g.23271.CDS.399 or g.23271.CDS.2150 or g.23271.CDS.799.
- 4-methyl-3-hydroxy-hexanoyl-ACP → 4-methyl-trans-hex-2-enoyl-ACP + H2O in the cytosol. 4-methyl-3-hydroxy-hexanoyl-ACP hydro-lyase, encoded by unknown gene.
- 4-methyl-trans-hex-2-enoyl-ACP + H+ + NADH → 4-methyl-hexanoyl-ACP + NAD+ in the cytosol. 4-methyl-trans-hex-2-enoyl-ACPNAD+ oxidoreductase (A-specific), encoded by g.23271.CDS.3211.
- 4-methyl-hexanoyl-ACP + H+ + Malonyl-[acyl-carrier protein] → 6-methyl-3-oxo-octanoyl-ACP + acyl carrier protein + CO2 in the cytosol. 4-methyl-hexanoyl-ACPmalonyl-[acyl-carrier-protein] C-acyltransferase (decarboxylating), encoded by (g.23271.CDS.164) and (g.23271.CDS.657).
- 6-methyl-3-oxo-octanoyl-ACP + H+ + NADPH ⇌ 6-methyl-3-hydroxy-octanoyl-ACP + NADP+ in the cytosol. 6-methyl-3-oxo-octanoyl-ACPNADP+ oxidoreductase, encoded by g.23271.CDS.799 or g.23271.CDS.2150 or g.23271.CDS.399.
- 6-methyl-3-hydroxy-octanoyl-ACP → 6-methyl-trans-oct-2-enoyl-ACP + H2O in the cytosol. 6-methyl-3-hydroxy-octanoyl-ACP hydro-lyase, encoded by unknown gene.
- 6-methyl-trans-oct-2-enoyl-ACP + H+ + NADH → 6-methyl-octanoyl-ACP + NAD+ in the cytosol. 6-methyl-trans-oct-2-enoyl-ACPNAD+ oxidoreductase (A-specific), encoded by g.23271.CDS.3211.
- 6-methyl-octanoyl-ACP + H+ + Malonyl-[acyl-carrier protein] → 8-methyl-3-oxo-decanoyl-ACP + acyl carrier protein + CO2 in the cytosol. 6-methyl-octanoyl-ACPmalonyl-[acyl-carrier-protein] C-acyltransferase (decarboxylating), encoded by (g.23271.CDS.164) and (g.23271.CDS.657).
- 8-methyl-3-oxo-decanoyl-ACP + H+ + NADPH ⇌ 8-methyl-3-hydroxy-decanoyl-ACP + NADP+ in the cytosol. 8-methyl-3-oxo-decanoyl-ACPNADP+ oxidoreductase, encoded by g.23271.CDS.2150 or g.23271.CDS.799 or g.23271.CDS.399.
- 8-methyl-3-hydroxy-decanoyl-ACP → 8-methyl-trans-dec-2-enoyl-ACP + H2O in the cytosol. 8-methyl-3-hydroxy-decanoyl-ACP hydro-lyase, encoded by unknown gene.
- 8-methyl-trans-dec-2-enoyl-ACP + H+ + NADH → 8-methyl-decanoyl-ACP + NAD+ in the cytosol. 8-methyl-trans-dec-2-enoyl-ACPNAD+ oxidoreductase (A-specific), encoded by g.23271.CDS.3211.
- 8-methyl-decanoyl-ACP + H+ + Malonyl-[acyl-carrier protein] → 10-methyl-3-oxo-dodecanoyl-ACP + acyl carrier protein + CO2 in the cytosol. 8-methyl-decanoyl-ACPmalonyl-[acyl-carrier-protein] C-acyltransferase (decarboxylating), encoded by (g.23271.CDS.657) and (g.23271.CDS.164).
- 10-methyl-3-oxo-dodecanoyl-ACP + H+ + NADPH ⇌ 10-methyl-3-hydroxy-dodecanoyl-ACP + NADP+ in the cytosol. 10-methyl-3-oxo-dodecanoyl-ACPNADP+ oxidoreductase, encoded by g.23271.CDS.399 or g.23271.CDS.799 or g.23271.CDS.2150.
- 10-methyl-3-hydroxy-dodecanoyl-ACP → 10-methyl-trans-dodec-2-enoyl-ACP + H2O in the cytosol. 10-methyl-3-hydroxy-dodecanoyl-ACP hydro-lyase, encoded by unknown gene.
- 10-methyl-trans-dodec-2-enoyl-ACP + H+ + NADH → 10-methyl-dodecanoyl-ACP + NAD+ in the cytosol. 10-methyl-trans-dodec-2-enoyl-ACPNAD+ oxidoreductase (A-specific), encoded by g.23271.CDS.3211.
- 10-methyl-dodecanoyl-ACP + H+ + Malonyl-[acyl-carrier protein] → 12-methyl-3-oxo-tetra-decanoyl-ACP + acyl carrier protein + CO2 in the cytosol. 10-methyl-dodecanoyl-ACPmalonyl-[acyl-carrier-protein] C-acyltransferase (decarboxylating), encoded by (g.23271.CDS.657) and (g.23271.CDS.164).
- 12-methyl-3-oxo-tetra-decanoyl-ACP + H+ + NADPH ⇌ 12-methyl-3-hydroxy-tetra-decanoyl-ACP + NADP+ in the cytosol. 12-methyl-3-oxo-tetra-decanoyl-ACPNADP+ oxidoreductase, encoded by g.23271.CDS.2150 or g.23271.CDS.799 or g.23271.CDS.399.
- 12-methyl-3-hydroxy-tetra-decanoyl-ACP → 12-methyl-trans-tetra-dec-2-enoyl-ACP + H2O in the cytosol. 12-methyl-3-hydroxy-tetra-decanoyl-ACP hydro-lyase, encoded by unknown gene.
- 12-methyl-trans-tetra-dec-2-enoyl-ACP + H+ + NADH → 12-methyl-tetra-decanoyl-ACP + NAD+ in the cytosol. 12-methyl-trans-tetra-dec-2-enoyl-ACPNAD+ oxidoreductase (A-specific), encoded by g.23271.CDS.3211.
- 12-methyl-tetra-decanoyl-ACP + H+ + Malonyl-[acyl-carrier protein] → 14-methyl-3-oxo-hexa-decanoyl-ACP + acyl carrier protein + CO2 in the cytosol. 12-methyl-tetra-decanoyl-ACPmalonyl-[acyl-carrier-protein] C-acyltransferase (decarboxylating), encoded by (g.23271.CDS.164) and (g.23271.CDS.657).
- 14-methyl-3-oxo-hexa-decanoyl-ACP + H+ + NADPH ⇌ 14-methyl-3-hydroxy-hexa-decanoyl-ACP + NADP+ in the cytosol. 14-methyl-3-oxo-hexa-decanoyl-ACPNADP+ oxidoreductase, encoded by g.23271.CDS.2150 or g.23271.CDS.799 or g.23271.CDS.399.
- 14-methyl-3-hydroxy-hexa-decanoyl-ACP → 14-methyl-trans-hexa-dec-2-enoyl-ACP + H2O in the cytosol. 14-methyl-3-hydroxy-hexa-decanoyl-ACP hydro-lyase, encoded by unknown gene.
- 14-methyl-trans-hexa-dec-2-enoyl-ACP + H+ + NADH → 14-methyl-hexa-decanoyl-ACP + NAD+ in the cytosol. 14-methyl-trans-hexa-dec-2-enoyl-ACPNAD+ oxidoreductase (A-specific), encoded by g.23271.CDS.3211.
- 10-methyl-trans-undec-2-enoyl-ACP + H+ + NADH → 10-methyl-undecanoyl-ACP + NAD+ in the cytosol. 10-methyl-trans-undec-2-enoyl-ACPNAD+ oxidoreductase (A-specific), encoded by g.23271.CDS.3211.
- 10-methyl-undecanoyl-ACP + H+ + Malonyl-[acyl-carrier protein] → 12-methyl-3-oxo-tridecanoyl-ACP + acyl carrier protein + CO2 in the cytosol. 10-methyl-undecanoyl-ACPmalonyl-[acyl-carrier-protein] C-acyltransferase (decarboxylating), encoded by (g.23271.CDS.164) and (g.23271.CDS.657).
- 12-methyl-3-oxo-tridecanoyl-ACP + H+ + NADPH ⇌ 12-methyl-3-hydroxy-tridecanoyl-ACP + NADP+ in the cytosol. 12-methyl-3-oxo-tridecanoyl-ACPNADP+ oxidoreductase, encoded by g.23271.CDS.399 or g.23271.CDS.799 or g.23271.CDS.2150.
- 12-methyl-trans-tridec-2-enoyl-ACP + H+ + NADH → 12-methyl-tridecanoyl-ACP + NAD+ in the cytosol. 12-methyl-trans-tridec-2-enoyl-ACPNAD+ oxidoreductase (A-specific), encoded by g.23271.CDS.3211.
- 12-methyl-tridecanoyl-ACP + H+ + Malonyl-[acyl-carrier protein] → 14-methyl-3-oxo-pentadecanoyl-ACP + acyl carrier protein + CO2 in the cytosol. 12-methyl-tridecanoyl-ACPmalonyl-[acyl-carrier-protein] C-acyltransferase (decarboxylating), encoded by (g.23271.CDS.164) and (g.23271.CDS.657).
- 14-methyl-3-oxo-pentadecanoyl-ACP + H+ + NADPH ⇌ 14-methyl-3-hydroxy-pentadecanoyl-ACP + NADP+ in the cytosol. 14-methyl-3-oxo-pentadecanoyl-ACPNADP+ oxidoreductase, encoded by g.23271.CDS.2150 or g.23271.CDS.799 or g.23271.CDS.399.
- 14-methyl-trans-pentadec-2-enoyl-ACP + H+ + NADH → 14-methyl-pentadecanoyl-ACP + NAD+ in the cytosol. 14-methyl-trans-pentadec-2-enoyl-ACPNAD+ oxidoreductase (A-specific), encoded by g.23271.CDS.3211.
- 4-methyl-trans-pent-2-enoyl-ACP + H+ + NADH → 4-methyl-pentanoyl-ACP + NAD+ in the cytosol. 4-methyl-trans-pent-2-enoyl-ACPNAD+ oxidoreductase (A-specific), encoded by g.23271.CDS.3211.
- 4-methyl-pentanoyl-ACP + H+ + Malonyl-[acyl-carrier protein] → 6-methyl-3-oxo-heptanoyl-ACP + acyl carrier protein + CO2 in the cytosol. 4-methyl-pentanoyl-ACPmalonyl-[acyl-carrier-protein] C-acyltransferase (decarboxylating), encoded by (g.23271.CDS.657) and (g.23271.CDS.164).
- 6-methyl-3-oxo-heptanoyl-ACP + H+ + NADPH ⇌ 6-methyl-3-hydroxy-heptanoyl-ACP + NADP+ in the cytosol. 6-methyl-3-oxo-heptanoyl-ACPNADP+ oxidoreductase, encoded by g.23271.CDS.399 or g.23271.CDS.2150 or g.23271.CDS.799.
- 6-methyl-trans-hept-2-enoyl-ACP + H+ + NADH → 6-methyl-heptanoyl-ACP + NAD+ in the cytosol. 6-methyl-trans-hept-2-enoyl-ACPNAD+ oxidoreductase (A-specific), encoded by g.23271.CDS.3211.
- 6-methyl-heptanoyl-ACP + H+ + Malonyl-[acyl-carrier protein] → 8-methyl-3-oxo-nonanoyl-ACP + acyl carrier protein + CO2 in the cytosol. 6-methyl-heptanoyl-ACPmalonyl-[acyl-carrier-protein] C-acyltransferase (decarboxylating), encoded by (g.23271.CDS.164) and (g.23271.CDS.657).
- 8-methyl-3-oxo-nonanoyl-ACP + H+ + NADPH ⇌ 8-methyl-3-hydroxy-nonanoyl-ACP + NADP+ in the cytosol. 8-methyl-3-oxo-nonanoyl-ACPNADP+ oxidoreductase, encoded by g.23271.CDS.2150 or g.23271.CDS.799 or g.23271.CDS.399.
- 8-methyl-trans-non-2-enoyl-ACP + H+ + NADH → 8-methyl-nonanoyl-ACP + NAD+ in the cytosol. 8-methyl-trans-non-2-enoyl-ACPNAD+ oxidoreductase (A-specific), encoded by g.23271.CDS.3211.
- 8-methyl-nonanoyl-ACP + H+ + Malonyl-[acyl-carrier protein] → 10-methyl-3-oxo-undecanoyl-ACP + acyl carrier protein + CO2 in the cytosol. 8-methyl-nonanoyl-ACPmalonyl-[acyl-carrier-protein] C-acyltransferase (decarboxylating), encoded by (g.23271.CDS.164) and (g.23271.CDS.657).
- 10-methyl-3-oxo-undecanoyl-ACP + H+ + NADPH ⇌ 10-methyl-3-hydroxy-undecanoyl-ACP + NADP+ in the cytosol. 10-methyl-3-oxo-undecanoyl-ACPNADP+ oxidoreductase, encoded by g.23271.CDS.2150 or g.23271.CDS.799 or g.23271.CDS.399.
- 2-Methylprop-2-enoyl-CoA + H2O → (S)-3-Hydroxyisobutyryl-CoA in the cytosol. 3-hydroxyacyl-CoA dehydratase (3-hydroxyisobutyryl-CoA) (EC 4.2.1.17), encoded by g.23271.CDS.4000 or g.23271.CDS.556 or g.23271.CDS.2366.
- 2-methylcrotonoyl-CoA(4-) + H2O ⇌ (2S,3S)-3-hydroxy-2-methylbutanoyl-CoA(4-) in the cytosol. 2-Methylprop-2-enoyl-CoA (2-Methylbut-2-enoyl-CoA), encoded by g.23271.CDS.4000 or g.23271.CDS.556 or g.23271.CDS.2366.
- (2S,3S)-3-hydroxy-2-methylbutanoyl-CoA(4-) + NAD+ ⇌ 2-methylacetoacetyl-CoA(4-) + H+ + NADH in the cytosol. 3-hydroxyacyl-CoA dehydrogenase (2-Methylacetoacetyl-CoA) (EC 1.1.1.178, 1.1.1.35), encoded by ((g.23271.CDS.2366 or g.23271.CDS.4242 or g.23271.CDS.556 or g.23271.CDS.4000)) or ((g.23271.CDS.4000 or g.23271.CDS.2366 or g.23271.CDS.4242 or g.23271.CDS.556)).
- ATP + CoA + tetradecanoate (n-C14:0) ⇌ AMP + Diphosphate + Tetradecanoyl-CoA (n-C14:0CoA) in the cytosol. fatty-acid--CoA ligase (tetradecanoate), encoded by g.23271.CDS.770 or g.23271.CDS.4565 or g.23271.CDS.4691.
- ATP + CoA + Hexadecanoate (n-C16:0) ⇌ AMP + Palmitoyl-CoA (n-C16:0CoA) + Diphosphate in the cytosol. fatty-acid--CoA ligase (hexadecanoate) (EC 6.2.1.3), encoded by g.23271.CDS.4565 or g.23271.CDS.4691 or g.23271.CDS.770.
- ATP + CoA + Hexadecenoate (n-C16:1) ⇌ AMP + Hexadecenoyl-CoA (n-C16:1CoA) + Diphosphate in the cytosol. Fatty-Acid- Coenzyme A Ligase (Hexadecenoate), encoded by g.23271.CDS.770 or g.23271.CDS.4565 or g.23271.CDS.4691.
- ATP + CoA + octadecanoate (n-C18:0) ⇌ AMP + Diphosphate + Stearoyl-CoA (n-C18:0CoA) in the cytosol. fatty-acid--CoA ligase (octadecanoate) (EC 6.2.1.3), encoded by g.23271.CDS.770 or g.23271.CDS.4565 or g.23271.CDS.4691.
- ATP + CoA + octadecenoate (n-C18:1) ⇌ AMP + Octadecenoyl-CoA (n-C18:1CoA) + Diphosphate in the cytosol. fatty-acid--CoA ligase (octadecenoate), encoded by g.23271.CDS.770 or g.23271.CDS.4565 or g.23271.CDS.4691.
- ATP + CoA + Fatty acid (Anteiso-C15:0) ⇌ fa4coa,Anteiso-C15:0 CoA Anteisopentadecanoyl-CoA + AMP + Diphosphate in the cytosol. fatty-acid--CoA ligase (ANTEISO15), encoded by g.23271.CDS.770 or g.23271.CDS.4691 or g.23271.CDS.4565.
- ATP + CoA + Fatty acid (Anteiso-C17:0) ⇌ fa12coa,Anteiso-C17:0 CoA Anteisoheptadecanoyl-CoA + AMP + Diphosphate in the cytosol. fatty-acid--CoA ligase (ANTEISO17), encoded by g.23271.CDS.4691 or g.23271.CDS.4565 or g.23271.CDS.770.
- ATP + CoA + Fatty acid (Iso-C14:0) ⇌ AMP + fa1coa,Iso-C14:0 CoA Isotetradecanoyl-CoA + Diphosphate in the cytosol. fatty-acid--CoA ligase (ISO14), encoded by g.23271.CDS.770 or g.23271.CDS.4691 or g.23271.CDS.4565.
- ATP + CoA + Fatty acid (Iso-C15:0) ⇌ AMP + fa3coa,Iso-C15:0 CoA Isopentadecanoyl-CoA + Diphosphate in the cytosol. fatty-acid--CoA ligase (ISO15), encoded by g.23271.CDS.4565 or g.23271.CDS.4691 or g.23271.CDS.770.
- ATP + CoA + Fatty acid (iso-C16:0) ⇌ AMP + fa6coa,Iso-C16:0 CoA Isohexadecanoyl-CoA + Diphosphate in the cytosol. fatty-acid--CoA ligase (ISO16), encoded by g.23271.CDS.4691 or g.23271.CDS.4565 or g.23271.CDS.770.
- ATP + CoA + Fatty acid (Iso-C17:0) ⇌ AMP + fa11coa, Iso-C17:0 CoA Isoheptadecanoyl-CoA + Diphosphate in the cytosol. fatty-acid--CoA ligase (ISO17), encoded by g.23271.CDS.770 or g.23271.CDS.4565 or g.23271.CDS.4691.
- Acetoacetyl-CoA + H+ + NADH ⇌ (S)-3-hydroxybutanoyl-CoA(4-) + NAD+ in the cytosol. 3-hydroxyacyl-CoA dehydrogenase (acetoacetyl-CoA) (EC 1.1.1.35), encoded by ((g.23271.CDS.2366 or g.23271.CDS.4242 or g.23271.CDS.556 or g.23271.CDS.4000)) or ((g.23271.CDS.4000 or g.23271.CDS.4242 or g.23271.CDS.556 or g.23271.CDS.2366)).
- (S)-3-hydroxybutanoyl-CoA(4-) ⇌ crotonoyl-CoA(4-) + H2O in the cytosol. 3-hydroxyacyl-CoA dehydratase (3-hydroxybutanoyl-CoA) (EC 4.2.1.150, 4.2.1.17, 4.2.1.55), encoded by g.23271.CDS.4000 or g.23271.CDS.556 or g.23271.CDS.2366.
- 3-Oxohexanoyl-CoA + H+ + NADH ⇌ (S)-3-Hydroxyhexanoyl-CoA + NAD+ in the cytosol. 3-hydroxyacyl-CoA dehydrogenase (3-oxohexanoyl-CoA) (EC 1.1.1.211, 1.1.1.35), encoded by ((g.23271.CDS.4000 or g.23271.CDS.4242 or g.23271.CDS.556 or g.23271.CDS.2366)) or ((g.23271.CDS.556 or g.23271.CDS.4242 or g.23271.CDS.2366 or g.23271.CDS.4000)).
- 3-Oxooctanoyl-CoA + H+ + NADH ⇌ (S)-3-Hydroxyoctanoyl-CoA + NAD+ in the cytosol. 3-hydroxyacyl-CoA dehydrogenase (3-oxooctanoyl-CoA) (EC 1.1.1.211, 1.1.1.35), encoded by ((g.23271.CDS.4000 or g.23271.CDS.2366 or g.23271.CDS.556 or g.23271.CDS.4242)) or ((g.23271.CDS.4000 or g.23271.CDS.2366 or g.23271.CDS.4242 or g.23271.CDS.556)).
- (S)-3-Hydroxyoctanoyl-CoA ⇌ H2O + trans-Oct-2-enoyl-CoA in the cytosol. 3-hydroxyacyl-CoA dehydratase (3-hydroxyoctanoyl-CoA) (EC 4.2.1.17, 4.2.1.74), encoded by g.23271.CDS.2366 or g.23271.CDS.556 or g.23271.CDS.4000.
- 3-Oxodecanoyl-CoA + H+ + NADH ⇌ (S)-3-Hydroxydecanoyl-CoA + NAD+ in the cytosol. 3-hydroxyacyl-CoA dehydrogenase (3-oxodecanoyl-CoA) (EC 1.1.1.211, 1.1.1.35), encoded by ((g.23271.CDS.2366 or g.23271.CDS.4242 or g.23271.CDS.556 or g.23271.CDS.4000)) or ((g.23271.CDS.2366 or g.23271.CDS.4242 or g.23271.CDS.556 or g.23271.CDS.4000)).
- (S)-3-Hydroxydecanoyl-CoA ⇌ trans-Dec-2-enoyl-CoA + H2O in the cytosol. 3-hydroxyacyl-CoA dehydratase (3-hydroxydecanoyl-CoA) (EC 4.2.1.17, 4.2.1.74), encoded by g.23271.CDS.4000 or g.23271.CDS.2366 or g.23271.CDS.556.
- 3-Oxododecanoyl-CoA + H+ + NADH ⇌ (S)-3-Hydroxydodecanoyl-CoA + NAD+ in the cytosol. 3-hydroxyacyl-CoA dehydrogenase (3-oxododecanoyl-CoA) (EC 1.1.1.211, 1.1.1.35), encoded by ((g.23271.CDS.2366 or g.23271.CDS.556 or g.23271.CDS.4242 or g.23271.CDS.4000)) or ((g.23271.CDS.2366 or g.23271.CDS.4242 or g.23271.CDS.556 or g.23271.CDS.4000)).
- (S)-3-Hydroxydodecanoyl-CoA ⇌ trans-Dodec-2-enoyl-CoA + H2O in the cytosol. 3-hydroxyacyl-CoA dehydratase (3-hydroxydodecanoyl-CoA) (EC 4.2.1.17, 4.2.1.74), encoded by g.23271.CDS.2366 or g.23271.CDS.556 or g.23271.CDS.4000.
- 3-Oxotetradecanoyl-CoA + H+ + NADH ⇌ (S)-3-Hydroxytetradecanoyl-CoA + NAD+ in the cytosol. 3-hydroxyacyl-CoA dehydrogenase (3-oxotetradecanoyl-CoA) (EC 1.1.1.211, 1.1.1.35), encoded by ((g.23271.CDS.4242 or g.23271.CDS.556 or g.23271.CDS.2366 or g.23271.CDS.4000)) or ((g.23271.CDS.4000 or g.23271.CDS.556 or g.23271.CDS.4242 or g.23271.CDS.2366)).
- (S)-3-Hydroxytetradecanoyl-CoA ⇌ H2O + trans-Tetradec-2-enoyl-CoA in the cytosol. 3-hydroxyacyl-CoA dehydratase (3-hydroxytetradecanoyl-CoA) (EC 4.2.1.17, 4.2.1.74), encoded by g.23271.CDS.4000 or g.23271.CDS.2366 or g.23271.CDS.556.
- 3-oxopalmitoyl-CoA(4-) + H+ + NADH ⇌ (S)-3-Hydroxyhexadecanoyl-CoA + NAD+ in the cytosol. 3-hydroxyacyl-CoA dehydrogenase (3-oxohexadecanoyl-CoA) (EC 1.1.1.211, 1.1.1.35), encoded by ((g.23271.CDS.556 or g.23271.CDS.4242 or g.23271.CDS.2366 or g.23271.CDS.4000)) or ((g.23271.CDS.2366 or g.23271.CDS.556 or g.23271.CDS.4242 or g.23271.CDS.4000)).
- (S)-3-Hydroxyhexadecanoyl-CoA ⇌ H2O + trans-Hexadec-2-enoyl-CoA in the cytosol. 3-hydroxyacyl-CoA dehydratase (3-hydroxyhexadecanoyl-CoA) (EC 4.2.1.17, 4.2.1.74), encoded by g.23271.CDS.2366 or g.23271.CDS.556 or g.23271.CDS.4000.
- (3S)-3-Hydroxyadipyl-CoA + NAD+ → H+ + NADH + 3-Oxoadipyl-CoA in the cytosol. 3-hydroxyadipyl-CoA dehydrogenase (NADH) (EC 1.1.1.157, 1.1.1.35), encoded by ((g.23271.CDS.4242 or g.23271.CDS.556 or g.23271.CDS.2366 or g.23271.CDS.4000)) or ((g.23271.CDS.4000 or g.23271.CDS.2366 or g.23271.CDS.4242 or g.23271.CDS.556)).
- Acetyl-ACP + H+ + Malonyl-[acyl-carrier protein] → acyl carrier protein + Acetoacetyl-ACP + CO2 in the cytosol. beta-ketoacyl-ACP synthase (EC 2.3.1.-, 2.3.1.179, 2.3.1.180), encoded by ((g.23271.CDS.657) and (g.23271.CDS.164)) or ((g.23271.CDS.2864)).
- Acetoacetyl-ACP + H+ + NADPH ⇌ (3R)-3-Hydroxyacyl-[acyl-carrier protein] + NADP+ in the cytosol. 3-oxoacyl-[acyl-carrier-protein] reductase (n-C4:0) (EC 1.1.1.100), encoded by g.23271.CDS.2150 or g.23271.CDS.799 or g.23271.CDS.399.
- (3R)-3-Hydroxyacyl-[acyl-carrier protein] → But-2-enoyl-[acyl-carrier protein] + H2O in the cytosol. 3-hydroxyacyl-[acyl-carrier-protein] dehydratase (n-C4:0) (EC 4.2.1.58), encoded by g.23271.CDS.991.
- But-2-enoyl-[acyl-carrier protein] + H+ + NADH → Butyryl-ACP (n-C4:0ACP) + NAD+ in the cytosol. enoyl-[acyl-carrier-protein] reductase (NADH) (n-C4:0) (EC 2.3.1.-), encoded by g.23271.CDS.3211.
- Butyryl-ACP (n-C4:0ACP) + H+ + Malonyl-[acyl-carrier protein] → 3-Oxohexanoyl-[acyl-carrier protein] + acyl carrier protein + CO2 in the cytosol. 3-oxoacyl-[acyl-carrier-protein] synthase (n-C6:0) (EC 2.3.1.86), encoded by ((g.23271.CDS.657) and (g.23271.CDS.164)) or ((g.23271.CDS.2864)).
- 3-Oxohexanoyl-[acyl-carrier protein] + H+ + NADPH ⇌ (R)-3-Hydroxyhexanoyl-[acyl-carrier protein] + NADP+ in the cytosol. 3-oxoacyl-[acyl-carrier-protein] reductase (n-C6:0) (EC 1.1.1.100, 2.3.1.-, 2.3.1.85), encoded by g.23271.CDS.799 or g.23271.CDS.2150 or g.23271.CDS.399.
- (R)-3-Hydroxyhexanoyl-[acyl-carrier protein] → H2O + trans-Hex-2-enoyl-[acyl-carrier protein] in the cytosol. 3-hydroxyacyl-[acyl-carrier-protein] dehydratase (n-C6:0) (EC 2.3.1.-, 2.3.1.85, 2.3.1.86), encoded by g.23271.CDS.991.
- H+ + NADH + trans-Hex-2-enoyl-[acyl-carrier protein] → Hexanoyl-ACP (n-C6:0ACP) + NAD+ in the cytosol. enoyl-[acyl-carrier-protein] reductase (NADH) (n-C6:0) (EC 2.3.1.-), encoded by g.23271.CDS.3211.
- H+ + Hexanoyl-ACP (n-C6:0ACP) + Malonyl-[acyl-carrier protein] → 3-Oxooctanoyl-[acyl-carrier protein] + acyl carrier protein + CO2 in the cytosol. 3-oxoacyl-[acyl-carrier-protein] synthase (n-C8:0) (EC 2.3.1.86), encoded by ((g.23271.CDS.657) and (g.23271.CDS.164)) or ((g.23271.CDS.2864)).
- 3-Oxooctanoyl-[acyl-carrier protein] + H+ + NADPH ⇌ (R)-3-Hydroxyoctanoyl-[acyl-carrier protein] + NADP+ in the cytosol. 3-oxoacyl-[acyl-carrier-protein] reductase (n-C8:0) (EC 1.1.1.100, 2.3.1.-, 2.3.1.85), encoded by g.23271.CDS.799 or g.23271.CDS.2150 or g.23271.CDS.399.
- (R)-3-Hydroxyoctanoyl-[acyl-carrier protein] → H2O + trans-Oct-2-enoyl-[acyl-carrier protein] in the cytosol. 3-hydroxyacyl-[acyl-carrier-protein] dehydratase (n-C8:0) (EC 2.3.1.-, 2.3.1.85, 2.3.1.86), encoded by g.23271.CDS.991.
- H+ + NADH + trans-Oct-2-enoyl-[acyl-carrier protein] → NAD+ + Octanoyl-ACP (n-C8:0ACP) in the cytosol. enoyl-[acyl-carrier-protein] reductase (NADH) (n-C8:0) (EC 2.3.1.-), encoded by g.23271.CDS.3211.
- H+ + Malonyl-[acyl-carrier protein] + Octanoyl-ACP (n-C8:0ACP) → 3-Oxodecanoyl-[acyl-carrier protein] + acyl carrier protein + CO2 in the cytosol. 3-oxoacyl-[acyl-carrier-protein] synthase (n-C10:0) (EC 2.3.1.86), encoded by ((g.23271.CDS.164) and (g.23271.CDS.657)) or ((g.23271.CDS.2864)).
- 3-Oxodecanoyl-[acyl-carrier protein] + H+ + NADPH ⇌ (R)-3-Hydroxydecanoyl-[acyl-carrier protein] + NADP+ in the cytosol. 3-oxoacyl-[acyl-carrier-protein] reductase (n-C10:0) (EC 1.1.1.100, 2.3.1.-, 2.3.1.85), encoded by g.23271.CDS.799 or g.23271.CDS.2150 or g.23271.CDS.399.
- (R)-3-Hydroxydecanoyl-[acyl-carrier protein] → H2O + trans-Dec-2-enoyl-[acyl-carrier protein] in the cytosol. 3-hydroxyacyl-[acyl-carrier-protein] dehydratase (n-C10:0) (EC 2.3.1.-, 2.3.1.85, 2.3.1.86), encoded by ((g.23271.CDS.991)) or ((g.23271.CDS.991)).
- H+ + NADH + trans-Dec-2-enoyl-[acyl-carrier protein] → Decanoyl-ACP (n-C10:0ACP) + NAD+ in the cytosol. enoyl-[acyl-carrier-protein] reductase (NADH) (n-C10:0) (EC 2.3.1.-), encoded by g.23271.CDS.3211.
- Decanoyl-ACP (n-C10:0ACP) + H+ + Malonyl-[acyl-carrier protein] → 3-Oxododecanoyl-[acyl-carrier protein] + acyl carrier protein + CO2 in the cytosol. 3-oxoacyl-[acyl-carrier-protein] synthase (n-C12:0) (EC 2.3.1.86), encoded by ((g.23271.CDS.164) and (g.23271.CDS.657)) or ((g.23271.CDS.2864)).
- 3-Oxododecanoyl-[acyl-carrier protein] + H+ + NADPH ⇌ (R)-3-Hydroxydodecanoyl-[acyl-carrier protein] + NADP+ in the cytosol. 3-oxoacyl-[acyl-carrier-protein] reductase (n-C12:0) (EC 1.1.1.100, 2.3.1.-, 2.3.1.85), encoded by g.23271.CDS.2150 or g.23271.CDS.799 or g.23271.CDS.399.
- (R)-3-Hydroxydodecanoyl-[acyl-carrier protein] → H2O + trans-Dodec-2-enoyl-[acyl-carrier protein] in the cytosol. 3-hydroxyacyl-[acyl-carrier-protein] dehydratase (n-C12:0) (EC 2.3.1.-, 2.3.1.85, 2.3.1.86), encoded by ((g.23271.CDS.991)) or ((g.23271.CDS.991)).
- H+ + NADH + trans-Dodec-2-enoyl-[acyl-carrier protein] → Dodecanoyl-ACP (n-C12:0ACP) + NAD+ in the cytosol. enoyl-[acyl-carrier-protein] reductase (NADH) (n-C12:0) (EC 2.3.1.-), encoded by g.23271.CDS.3211.

Genes: g.23271.CDS.991, g.23271.CDS.799, g.23271.CDS.2150, g.23271.CDS.399, g.23271.CDS.164, g.23271.CDS.657, g.23271.CDS.2864, g.23271.CDS.3211, g.23271.CDS.4000, g.23271.CDS.556, g.23271.CDS.2366, g.23271.CDS.770, g.23271.CDS.4565, g.23271.CDS.4691, g.23271.CDS.4242

Subsystem: Fatty acid synthesis